One subsystem of FNED7-bin-3_model_KBase_model (celawson87/reverseEcology), a genome-scale metabolic model of an organism or community that the file does not name: 6 reactions and 5 genes.
The model file names no subsystems; reactions are grouped by the subsystem or pathway that their identifiers have in BiGG, VMH, KEGG or MetaCyc, so a group may be only a fragment of its pathway.

reaction | equation | compartment | EC | gene rule | PMID
rxn03012 | L-2-Amino-6-oxopimelate -> H2O + H+ + tetrahydrodipicolinate | cytosol_0 | 3.5.99.- | unknown gene | -
Succinyl CoA 2 3 4 5 tetrahydropyridine 2 6 dicarboxylate N succinyltransferase | CoA + N-Succinyl-L-2-amino-6-oxopimelate -> H2O + Succinyl-CoA + tetrahydrodipicolinate | cytosol_0 | 2.3.1.117 | ((FNED7-bin-3.genome.CDS.4430)) or ((FNED7-bin-3.genome.CDS.4430)) | -
N-Succinyl-LL-2,6-diaminoheptanedioate amidohydrolase | H2O + N-Succinyl-L-2,6-diaminopimelate <-> Succinate + LL-2,6-Diaminopimelate | cytosol_0 | 3.5.1.18 | FNED7-bin-3.genome.CDS.4429 | -
LL-2,6-Diaminoheptanedioate 2-epimerase | LL-2,6-Diaminopimelate <-> meso-2,6-Diaminopimelate | cytosol_0 | 5.1.1.7 | FNED7-bin-3.genome.CDS.3528 | -
UDP N acetylmuramoyl L alanyl D glutamate L meso 2 6 diaminoheptanedioate gamma ligase ADP forming | ATP + meso-2,6-Diaminopimelate + UDP-N-acetylmuramoyl-L-alanyl-D-glutamate -> ADP + Phosphate + H+ + UDP-N-acetylmuramoyl-L-alanyl-D-gamma-glutamyl-meso-2-6-diaminopimelate | cytosol_0 | 6.3.2.13 | FNED7-bin-3.genome.CDS.2782 | -
meso 2 6 diaminoheptanedioate carboxy lyase L lysine forming | H+ + meso-2,6-Diaminopimelate -> CO2 + L-Lysine | cytosol_0 | 4.1.1.20 | FNED7-bin-3.genome.CDS.4949 | -

Subsystem: Lysine biosynthesis